One subsystem of AGORA2 Escherichia coli DEC9C, a genome-scale metabolic model of Escherichia coli DEC9C, version 2.01: 16 reactions and 29 genes.

reaction | equation | compartment | EC | gene rule | PMID
ADP:alpha-D-aldose-1-phosphate adenylyltransferase | ADP + beta-L-Aldose 1-phosphate <-> ADP-aldose + phosphate | cytosol | - | WP_001090394.1 | -
Amide hydrolase | Amide + H2O <-> R total + Ammonium | cytosol | - | BD56_RS04415 or WP_001298964.1 | -
cyclic 2,3-diphosphoglycerate synthase | 2,3-bisphosphonato-D-glycerate(5-) + ATP + H+ <-> ADP + Cyclic 2,3-bisphospho-D-glycerate + phosphate | cytosol | - | WP_001219242.1 or BD56_RS08915 | -
D-Glyceraldehyde 3-phosphate phosphatase | L-arginine + Glyceraldehyde 3-phosphate <-> H+ + L-N2-(2-Carboxyethyl)arginine + phosphate | cytosol | - | WP_000357259.1 or BD56_RS06165 | -
Carboxylic Acid Dissociation | CO2 + H2O <-> H+ + Bicarbonate | cytosol | 4.2.1.1 | WP_000658652.1 or WP_000651599.1 or BD56_RS23190 or BD56_RS22035 | -
Peptidylproline Cis-Trans-Isomerase | Peptidylproline-(Omega=0) <-> Peptidylproline-(Omega=180) | cytosol | 5.2.1.8 | WP_000969393.1 or WP_000861334.1 | -
Aminoacyl-tRNA Aminoacylhydrolase | N-Substituted-Aminoacyl-tRNA + H2O -> N-Substituted-Amino-Acid + tRNA | cytosol | 3.1.1.29 | BD56_RS02660 | -
S-Adenosyl-L-Methionine:2- (3-Carboxy-3-Aminopropyl)-L-Histidine Methyltransferase | Peptide-2-[3-Carboxy-3-(Methylammonio)Propyl]-L-Histidine + S-Adenosyl-L-homocysteine + H+ <-> Peptide-2-(3-Carboxy-3-Aminopropyl)-L-Histidine + S-Adenosyl-L-methionine | cytosol | 2.1.1.98 | WP_000068701.1 | -
alcohol:NAD+ oxidoreductase | 2-Hydroxymethylnaphthalene + NAD+ <-> 2-Naphthaldehyde + H+ + NADH | cytosol | - | BD56_RS01055 or BD56_RS16260 or WP_000737337.1 or BD56_RS03345 or WP_001345322.1 or WP_001345756.1 | -
alcohol:NAD+ oxidoreductase | 1-Hydroxymethylnaphthalene + NAD+ <-> 1-Naphthaldehyde + H+ + NADH | cytosol | - | BD56_RS03345 or WP_001345322.1 or WP_001345756.1 or BD56_RS01055 or WP_000737337.1 or BD56_RS16260 | -
Orthophosphoric-monoester phosphohydrolase (alkaline optimum) | H2O + Phosphate monoester <-> H+ + alcohol + phosphate | cytosol | - | WP_000985541.1 | -
NAD+:peptide-diphthamide N-(ADP-D-ribosyl)transferase | NAD+ + Peptide diphthamide <-> H+ + Nicotinamide + Peptide N-(ADP-D-ribosyl)diphthamide | cytosol | - | WP_000477811.1 or BD56_RS00535 | -
primary_alcohol:NAD+ oxidoreductase | Primary alcohol + NAD+ <-> Aldehyde + H+ + NADH | cytosol | - | WP_000737337.1 or BD56_RS16260 or BD56_RS01055 or WP_001345756.1 or BD56_RS03345 or WP_001345322.1 | -
[Acetyl-CoA carboxylase] phosphate phosphohydrolase | [Acetyl-CoA carboxylase] phosphate + H2O <-> [Acetyl-CoA carboxylase] + H+ + phosphate | cytosol | - | WP_000057871.1 or WP_000482901.1 | -
Peroxidase (Multiple Substrates) | Hydrogen peroxide + methanol -> formaldehyde + 2 H2O | cytosol | 1.11.1.21, 1.11.1.6, 1.11.1.7 | (BD56_RS04340 or BD56_RS14510) or (WP_001199164.1 or BD56_RS04340) | -
Secondary_alcohol:NAD+ oxidoreductase | Secondary alcohol + NAD+ <-> H+ + Ketone + NADH | cytosol | - | WP_001345756.1 or BD56_RS03345 or WP_001345322.1 or BD56_RS16260 or WP_000737337.1 or BD56_RS01055 | -

Subsystem: Miscellaneous